One subsystem of Eggerthella_lenta_ATCC_25559 (turnbaughlab/2022_Elenta_metabolicReconstructions), a genome-scale metabolic model of Eggerthella lenta: 5 reactions and 22 genes.

- D-Arabinonate <=> 2-Dehydro-3-deoxy-D-xylonate + H2O in the cytosol. D-Arabinonate hydro-lyase, encoded by Eggerthella_lenta_ATCC25559.CDS.2086 or Eggerthella_lenta_ATCC25559.CDS.2086_CDS.
- L-arabinitol + NADP+ <=> L-arabinose + H+ + NADPH in the cytosol. L-arabinitol:NADP oxidoreductase, encoded by Eggerthella_lenta_ATCC25559.CDS.105 or Eggerthella_lenta_ATCC25559.CDS.105_CDS.
- Undecaprenyl phosphate + UDP-D-galactose(2-) <=> alpha-D-Galactosyl-diphosphoundecaprenol + UMP in the cytosol. UDP galactose:undecaprenyl-phosphate galactose phosphotransferase, encoded by Eggerthella_lenta_ATCC25559.CDS.2551_CDS or Eggerthella_lenta_ATCC25559.CDS.2495_CDS or Eggerthella_lenta_ATCC25559.CDS.2521_CDS or Eggerthella_lenta_ATCC25559.CDS.3235 or Eggerthella_lenta_ATCC25559.CDS.2390 or Eggerthella_lenta_ATCC25559.CDS.2495 or Eggerthella_lenta_ATCC25559.CDS.1700_CDS or Eggerthella_lenta_ATCC25559.CDS.1700 or Eggerthella_lenta_ATCC25559.CDS.2390_CDS or Eggerthella_lenta_ATCC25559.CDS.2521 or Eggerthella_lenta_ATCC25559.CDS.3235_CDS or Eggerthella_lenta_ATCC25559.CDS.2551.
- H2O + 2 NAD+ + UDPglucose <=> 3 H+ + 2 NADH + UDP-D-glucuronate in the cytosol. UDPglucoseNAD+ oxidoreductase, encoded by Eggerthella_lenta_ATCC25559.CDS.3218_CDS or Eggerthella_lenta_ATCC25559.CDS.2392_CDS or Eggerthella_lenta_ATCC25559.CDS.2392 or Eggerthella_lenta_ATCC25559.CDS.3218.
- aldehydo-D-xylose <=> D-xylulose in the cytosol. xylose isomerase (EC 5.3.1.5), encoded by Eggerthella_lenta_ATCC25559.CDS.3266 or Eggerthella_lenta_ATCC25559.CDS.3266_CDS.

Genes: Eggerthella_lenta_ATCC25559.CDS.2086, Eggerthella_lenta_ATCC25559.CDS.2086_CDS, Eggerthella_lenta_ATCC25559.CDS.105, Eggerthella_lenta_ATCC25559.CDS.105_CDS, Eggerthella_lenta_ATCC25559.CDS.2551_CDS, Eggerthella_lenta_ATCC25559.CDS.2495_CDS, Eggerthella_lenta_ATCC25559.CDS.2521_CDS, Eggerthella_lenta_ATCC25559.CDS.3235, Eggerthella_lenta_ATCC25559.CDS.2390, Eggerthella_lenta_ATCC25559.CDS.2495, Eggerthella_lenta_ATCC25559.CDS.1700_CDS, Eggerthella_lenta_ATCC25559.CDS.1700, Eggerthella_lenta_ATCC25559.CDS.2390_CDS, Eggerthella_lenta_ATCC25559.CDS.2521, Eggerthella_lenta_ATCC25559.CDS.3235_CDS, Eggerthella_lenta_ATCC25559.CDS.2551, Eggerthella_lenta_ATCC25559.CDS.3218_CDS, Eggerthella_lenta_ATCC25559.CDS.2392_CDS, Eggerthella_lenta_ATCC25559.CDS.2392, Eggerthella_lenta_ATCC25559.CDS.3218, Eggerthella_lenta_ATCC25559.CDS.3266, Eggerthella_lenta_ATCC25559.CDS.3266_CDS

Subsystem: Pentose and glucuronate interconversions